One subsystem of Gut microbiome atlas model msp_0041, a genome-scale metabolic model of Prevotella copri 1 (metagenomic species pangenome msp_0041): 11 reactions.
The model file names no subsystems; reactions are grouped by the subsystem or pathway that their identifiers have in BiGG, VMH, KEGG or MetaCyc, so a group may be only a fragment of its pathway.

1. GTP 7,8-8,9-dihydrolase (pyrophosphate-forming), EC 3.5.4.25
   3 H2O + GTP => PPi + Formate + H+ + 2,5-Diamino-6-(5'-phosphoribosylamino)-4-pyrimidineone  (cytosol)

2. 2,5-Diamino-6-hydroxy-4-(5-phosphoribosylamino)-pyrimidine, EC 3.5.4.26
   H2O + H+ + 2,5-Diamino-6-(5'-phosphoribosylamino)-4-pyrimidineone => NH3 + 5-Amino-6--5-phosphoribosylaminouracil  (cytosol)

3. 5-amino-6-(5-phosphoribitylamino)uracil:NADP+ 1'-oxidoreductase, EC 1.1.1.193
   NADPH + H+ + 5-Amino-6--5-phosphoribosylaminouracil => NADP + 5-Amino-6--5-phosphoribitylaminouracil  (cytosol)

4. pyrimidine phosphatase, EC 3.1.3.-
   H2O + 5-Amino-6--5-phosphoribitylaminouracil => Phosphate + H+ + 4--1-D-Ribitylamino-5-aminouracil  (cytosol)

5. 6,7-Dimethyl-8-(1-D-ribityl)lumazine:6,7-dimethyl-8-(1-D-ribityl), EC 2.5.1.9
   4--1-D-Ribitylamino-5-aminouracil + 3-4-dihydroxy-2-butanone4-phosphate <=> 2 H2O + Phosphate + H+ + 6-7-Dimethyl-8--1-D-ribityllumazine  (cytosol)

6. 6,7-Dimethyl-8-(1-D-ribityl)lumazine:6,7-dimethyl-8-(1-D-ribityl), EC 2.5.1.9
   2 6-7-Dimethyl-8--1-D-ribityllumazine => Riboflavin + 4--1-D-Ribitylamino-5-aminouracil  (cytosol)

7. ATP:riboflavin 5'-phosphotransferase, EC 2.7.1.26
   ATP + Riboflavin => ADP + FMN  (cytosol)

8. FAD nucleotidohydrolase, EC 3.6.1.9, 3.6.1.18
   AMP + FMN => H2O + FAD  (cytosol)

9. ATP:FMN adenylyltransferase, EC 2.7.7.2
   ATP + FMN => PPi + FAD  (cytosol)

10. Riboflavin-5-phosphate phosphohydrolase (acid optimum), EC 3.1.3.2
   H2O + FMN => Phosphate + H+ + Riboflavin  (cytosol)

11. 3,4-Dihydroxy-2-butanone 4-phosphate synthase, EC 4.1.99.12
   D-Ribulose5-phosphate => Formate + H+ + 3-4-dihydroxy-2-butanone4-phosphate  (cytosol)

Subsystem: Riboflavin metabolism